Butanoate metabolism in Acinetobacter lwoffii WJ10621
Subsystem of AGORA 1.03 Acinetobacter lwoffii WJ10621, a genome-scale metabolic model of Acinetobacter lwoffii WJ10621. It holds 11 reactions and 21 genes.

1. (S)-3-Hydroxybutanoyl-coa[c] 3-epimerase
   (S)-3-hydroxybutanoyl-CoA(4-) <=> (R)-3-hydroxybutanoyl-CoA(4-)  (cytosol)
   Genes: (g.23426.CDS.1632 or g.23426.CDS.1521 or g.23426.CDS.1260 or g.23426.CDS.2964) or (g.23426.CDS.1521 or g.23426.CDS.1260 or g.23426.CDS.1632 or g.23426.CDS.2964)

2. Acetyl-CoA:acetoacetyl-CoA transferase, reversible
   Acetoacetyl-CoA + acetate <=> acetoacetate + Acetyl-CoA  (cytosol)
   Genes: unknown gene and (g.23426.CDS.1846 or g.23426.CDS.1661)

3. acetoin dehydrogenase complex
   (R)-Acetoin + CoA + NAD+ <=> acetaldehyde + Acetyl-CoA + H+ + NADH  (cytosol)
   Genes: g.23426.CDS.448 and g.23426.CDS.134 and g.23426.CDS.474 and g.23426.CDS.358

4. Acetyl-CoA:butyrate-CoA transferase, reversible
   acetate + Butanoyl-CoA <=> Acetyl-CoA + butyrate  (cytosol)
   Genes: (g.23426.CDS.1661 or g.23426.CDS.1846) and unknown gene

5. acyl-CoA dehydrogenase (hexanoyl-CoA), EC 1.3.1.44
   H+ + trans-Hex-2-enoyl-CoA + NADH <=> Hexanoyl-CoA (n-C6:0CoA) + NAD+  (cytosol)
   Genes: g.23426.CDS.575 or g.23426.CDS.992 or g.23426.CDS.2834 or g.23426.CDS.108

6. R R butanediol dehydrogenase, EC 1.1.1.4
   R R 2 3 Butanediol + NAD+ <=> (R)-Acetoin + H+ + NADH  (cytosol)
   Genes: g.23426.CDS.768

7. Hydroxymethylglutaryl-CoA lyase, EC 4.1.3.4
   Hydroxymethylglutaryl-CoA => acetoacetate + Acetyl-CoA  (cytosol)
   Genes: g.23426.CDS.938

8. (S,S)-Butane-2,3-diol:NAD+ oxidoreductase
   (S,S)-2,3-Butanediol + NAD+ <=> (S)-Acetoin + H+ + NADH  (cytosol)
   Genes: g.23426.CDS.768 or g.23426.CDS.865

9. succinate-semialdehyde dehydrogenase (NADP), reversible
   H2O + NADP+ + Succinic semialdehyde <=> 2 H+ + NADPH + Succinate  (cytosol)
   Genes: g.23426.CDS.1563

10. acyl-CoA dehydrogenase (butanoyl-CoA), EC 1.3.1.44, 1.3.1.9, 1.3.99.2
   crotonoyl-CoA(4-) + H+ + NADH <=> Butanoyl-CoA + NAD+  (cytosol)
   Genes: (g.23426.CDS.992 or g.23426.CDS.575 or g.23426.CDS.2834 or g.23426.CDS.108) or (g.23426.CDS.892 or g.23426.CDS.515)

11. acyl-CoA dehydrogenase (butanoyl-CoA)
   Butanoyl-CoA + FAD => crotonoyl-CoA(4-) + FADH2  (cytosol)
   Genes: g.23426.CDS.1393